A KEGG organism pathway
Organism: Xanthomonas campestris pv. campestris 8004 (Prokaryotes > Bacteria > other Gammaproteobacteria > Xanthomonas)
Projected from a reference pathway through KEGG orthologs, so not all of it need apply to this organism.

Reactions:
L-Glutamate => L-Glutamyl 5-phosphate. ATP + L-Glutamate <=> ADP + L-Glutamyl 5-phosphate (R00239, EC 2.7.2.11). Catalysed by glutamate 5-kinase: XC_1879.
L-Glutamyl 5-phosphate => L-Glutamate 5-semialdehyde. L-Glutamate 5-semialdehyde + Orthophosphate + NADP+ <=> L-Glutamyl 5-phosphate + NADPH + H+ (R03313, EC 1.2.1.41). Catalysed by glutamate-5-semialdehyde dehydrogenase: XC_1880.

The pathway described above: Carbapenem biosynthesis - Xanthomonas campestris pv. campestris 8004
KEGG pathway xcb00332
Class: Metabolism > Biosynthesis of other secondary metabolites
